Pathway: Metabolic pathways - Dickeya dadantii 3937 (part 6 of 9)
KEGG pathway ddd01100
Organism: Dickeya dadantii 3937 (Prokaryotes > Bacteria > Enterobacteria > Dickeya)
Derived from the reference map by orthology, which does not show that the pathway is active here.

[Further reactions]
  5-Carboxy-2-pentenoyl-CoA <=> (3S)-3-Hydroxyadipyl-CoA. 5-Carboxy-2-pentenoyl-CoA + H2O <=> (3S)-3-Hydroxyadipyl-CoA (R06942, EC 4.2.1.17). Catalysed by 3-hydroxyacyl-CoA dehydrogenase / enoyl-CoA hydratase / 3-hydroxybutyryl-CoA epimerase: yfcX; 3-hydroxyacyl-CoA dehydrogenase / enoyl-CoA hydratase / 3-hydroxybutyryl-CoA epimerase / enoyl-CoA isomerase: fadB.
  (3S)-3-Hydroxyadipyl-CoA <=> 3-Oxoadipyl-CoA. (3S)-3-Hydroxyadipyl-CoA + NAD+ <=> 3-Oxoadipyl-CoA + NADH + H+ (R06941, EC 1.1.1.35). Catalysed by 3-hydroxyacyl-CoA dehydrogenase / enoyl-CoA hydratase / 3-hydroxybutyryl-CoA epimerase: yfcX; 3-hydroxyacyl-CoA dehydrogenase / enoyl-CoA hydratase / 3-hydroxybutyryl-CoA epimerase / enoyl-CoA isomerase: fadB.
  3-Oxoadipyl-CoA <=> Succinyl-CoA. Succinyl-CoA + Acetyl-CoA <=> CoA + 3-Oxoadipyl-CoA (R00829, EC 2.3.1.16). Catalysed by acetyl-CoA acyltransferase: fadI, fadA.
  3,4-Dihydroxy-L-phenylalanine <=> 4,5-seco-Dopa. 3,4-Dihydroxy-L-phenylalanine + Oxygen <=> 4,5-seco-Dopa (R08836, EC 1.13.11.-). Catalysed by 4,5-DOPA dioxygenase extradiol: ygiD (Dda3937_00723).
  Coproporphyrin III <=> Fe-coproporphyrin III. Fe-coproporphyrin III + 2 H+ <=> Coproporphyrin III + Fe2+ (R11329, EC 4.99.1.9). Catalysed by protoporphyrin/coproporphyrin ferrochelatase: hemH.
  L-Leucine <=> 4-Methyl-2-oxopentanoate. L-Leucine + 2-Oxoglutarate <=> 4-Methyl-2-oxopentanoate + L-Glutamate (R01090, EC 2.6.1.42). Catalysed by branched-chain amino acid aminotransferase: ilvE, Dda3937_00632.
  L-Galactose <=> L-Galactono-1,4-lactone. L-Galactose + NAD+ <=> L-Galactono-1,4-lactone + NADH + H+ (R07675, EC 1.1.1.122). Catalysed by D-threo-aldose 1-dehydrogenase: Dda3937_01967.
  Oxaloacetate <=> L-Aspartate. L-Aspartate + 2-Oxoglutarate <=> Oxaloacetate + L-Glutamate (R00355, EC 2.6.1.1). Catalysed by aspartate aminotransferase: aatA; aspartate aminotransferase: aspC.
  Pyruvate <=> L-Alanine. L-Alanine + 2-Oxoglutarate <=> Pyruvate + L-Glutamate (R00258, EC 2.6.1.2). Catalysed by alanine-synthesizing transaminase: yfbQ (Dda3937_04027).
  N-Acetyl-L-citrulline <=> L-Citrulline. N-Acetyl-L-citrulline + H2O <=> Acetate + L-Citrulline (R09107, EC 3.5.1.16). Catalysed by acetylornithine deacetylase: argE, Dda3937_03188.
  Anthraniloyl-CoA <=> 2-Methylquinolin-4-ol. Anthraniloyl-CoA + 2 Malonyl-CoA <=> 2-Methylquinolin-4-ol + 3 CO2 + 3 CoA (R12049, EC 2.3.1.-). Catalysed by acyl carrier protein: acpP (Dda3937_04625).
  Indoleglycerol phosphate <=> Indole. Indoleglycerol phosphate <=> Indole + D-Glyceraldehyde 3-phosphate (R02340, EC 4.2.1.20). Catalysed by tryptophan synthase alpha chain: trpA; tryptophan synthase beta chain: trpB.
  Nitrogen <=> Ammonia. 16 ATP + Nitrogen + 8 Reduced ferredoxin + 8 H+ + 16 H2O <=> 16 Orthophosphate + 16 ADP + 8 Oxidized ferredoxin + 2 Ammonia + Hydrogen (R05185, EC 1.18.6.1). Catalysed by nitrogenase molybdenum-iron protein alpha chain: nifD (Dda3937_02156); nitrogenase iron protein NifH: nifH (Dda3937_02155); nitrogenase molybdenum-iron protein beta chain: nifK (Dda3937_02157).
  Acetate <=> Acetyl-CoA. ATP + Acetate + CoA <=> AMP + Diphosphate + Acetyl-CoA (R00235, EC 6.2.1.1). Catalysed by acetyl-CoA synthetase: acs (Dda3937_02455).
  CO2 <=> Formate. CO2 + Hydrogen <=> Formate (R12754, EC 1.17.98.5). Catalysed by formate dehydrogenase (hydrogenase) / hydrogen-dependent carbon dioxide reductase: fdhF (Dda3937_00742).
  5,10-Methylenetetrahydrofolate <=> 5-Methyltetrahydrofolate. 5-Methyltetrahydrofolate + NAD+ <=> 5,10-Methylenetetrahydrofolate + NADH + H+ (R07168, EC 1.5.1.54). Catalysed by methylenetetrahydrofolate reductase (NADH): metF (Dda3937_03890).
  L-4-Hydroxyphenylglycine + L-Arginine + L-Serine <=> Nocardicin G. 5 ATP + 3 L-4-Hydroxyphenylglycine + L-Arginine + L-Serine + H2O <=> 5 AMP + 5 Diphosphate + Nocardicin G + L-4-Hydroxyphenylglycyl-L-arginine (R10880). Catalysed by MbtH protein: Dda3937_03039.
  2-[(2-Aminoethylcarbamoyl)methyl]-2-hydroxybutanedioate <=> 2-[(L-Alanin-3-ylcarbamoyl)methyl]-3-(2-aminoethylcarbamoyl)-2-hydroxypropanoate. ATP + 2-[(2-Aminoethylcarbamoyl)methyl]-2-hydroxybutanedioate + L-2,3-Diaminopropanoate <=> AMP + Diphosphate + 2-[(L-Alanin-3-ylcarbamoyl)methyl]-3-(2-aminoethylcarbamoyl)-2-hydroxypropanoate (R12311, EC 6.3.2.55). Catalysed by 2-[(L-alanin-3-ylcarbamoyl)methyl]-3-(2-aminoethylcarbamoyl)-2-hydroxypropanoate/diaminobutyryl-citryl-ethanolamine synthase: acsC (Dda3937_02851).
  2-[(L-Alanin-3-ylcarbamoyl)methyl]-3-(2-aminoethylcarbamoyl)-2-hydroxypropanoate <=> Staphyloferrin B. ATP + 2-[(L-Alanin-3-ylcarbamoyl)methyl]-3-(2-aminoethylcarbamoyl)-2-hydroxypropanoate + 2-Oxoglutarate <=> AMP + Diphosphate + Staphyloferrin B (R12312, EC 6.3.2.56). Catalysed by staphyloferrin B/achromobactin synthase: acsA (Dda3937_02849).
  Cadaverine <=> 5-Aminopentanal. Cadaverine + 2-Oxoglutarate <=> 5-Aminopentanal + L-Glutamate (R12214, EC 2.6.1.82). Catalysed by putrescine aminotransferase: Ornithine aminotransferase (Dda3937_01188), ygjG (Dda3937_02686).
  5-Aminopentanal <=> 5-Aminopentanoate. 5-Aminopentanal + NAD+ + H2O <=> 5-Aminopentanoate + NADH + H+ (R12215, EC 1.2.1.19). Catalysed by aminobutyraldehyde dehydrogenase: ydcW (Dda3937_02687).
  Thiamin monophosphate <=> Thiamine. Thiamin monophosphate + H2O <=> Thiamine + Orthophosphate (R02135, EC 3.1.3.1, 3.1.3.100). Catalysed by alkaline phosphatase: phoA; ribosome biogenesis GTPase / thiamine phosphate phosphatase: rsgA (Dda3937_02151).
  5-Hydroxyisourate <=> 5-Hydroxy-2-oxo-4-ureido-2,5-dihydro-1H-imidazole-5-carboxylate. 5-Hydroxyisourate + H2O <=> 5-Hydroxy-2-oxo-4-ureido-2,5-dihydro-1H-imidazole-5-carboxylate (R06601, EC 3.5.2.17). Catalysed by 5-hydroxyisourate hydrolase: yedX (Dda3937_02652).
  5-Hydroxy-2-oxo-4-ureido-2,5-dihydro-1H-imidazole-5-carboxylate <=> (S)-Allantoin. 5-Hydroxy-2-oxo-4-ureido-2,5-dihydro-1H-imidazole-5-carboxylate <=> (S)-Allantoin + CO2 (R06604, EC 4.1.1.97). Catalysed by 2-oxo-4-hydroxy-4-carboxy-5-ureidoimidazoline decarboxylase: Dda3937_02651.
  (S)-Allantoin <=> Allantoate. (S)-Allantoin + H2O <=> Allantoate (R02425, EC 3.5.2.5). Catalysed by allantoinase: Dda3937_00907.
  L-Threonine <=> 2-Oxobutanoate. L-Threonine <=> 2-Oxobutanoate + Ammonia (R00996, EC 4.3.1.19). Catalysed by threonine dehydratase: ilvA (Dda3937_00252).
  7,8-Dihydroneopterin 3'-triphosphate <=> 6-Pyruvoyltetrahydropterin. 7,8-Dihydroneopterin 3'-triphosphate <=> 6-Pyruvoyltetrahydropterin + Triphosphate (R04286, EC 4.2.3.12). Catalysed by 6-pyruvoyltetrahydropterin/6-carboxytetrahydropterin synthase: ygcM.
  Ammonia <=> L-Glutamine. ATP + L-Glutamate + Ammonia <=> ADP + Orthophosphate + L-Glutamine (R00253, EC 6.3.1.2). Catalysed by glutamine synthetase: glnA (Dda3937_01118).
  (2R)-3-Sulfolactate <=> 3-Sulfopyruvate. (2R)-3-Sulfolactate + NAD+ <=> 3-Sulfopyruvate + NADH + H+ (R07136, EC 1.1.1.37). Catalysed by malate dehydrogenase: mdh.
  L-Aspartate 4-semialdehyde <=> L-2,4-Diaminobutanoate. L-Glutamate + L-Aspartate 4-semialdehyde <=> 2-Oxoglutarate + L-2,4-Diaminobutanoate (R06977, EC 2.6.1.76). Catalysed by diaminobutyrate-2-oxoglutarate transaminase: acsF (Dda3937_02856).
  3-(4-Hydroxyphenyl)pyruvate <=> Homogentisate. 3-(4-Hydroxyphenyl)pyruvate + Oxygen <=> Homogentisate + CO2 (R02521, EC 1.13.11.27). Catalysed by 4-hydroxyphenylpyruvate dioxygenase: Dda3937_01069.
  3-Oxopropanoate <=> Acetyl-CoA. 3-Oxopropanoate + CoA + NAD+ <=> Acetyl-CoA + CO2 + NADH + H+ (R00705, EC 1.2.1.18, 1.2.1.27). Catalysed by malonate-semialdehyde dehydrogenase (acetylating) / methylmalonate-semialdehyde dehydrogenase: Dda3937_01197.
  3-Oxopropanoate <=> Acetyl-CoA. 3-Oxopropanoate + CoA + NADP+ <=> Acetyl-CoA + CO2 + NADPH + H+ (R00706, EC 1.2.1.18). Catalysed by malonate-semialdehyde dehydrogenase (acetylating) / methylmalonate-semialdehyde dehydrogenase: Dda3937_01197.
  O-Phospho-L-homoserine <=> L-Threonine. O-Phospho-L-homoserine + H2O <=> L-Threonine + Orthophosphate (R01466, EC 4.2.3.1). Catalysed by threonine synthase: thrC (Dda3937_00392).
  Reduced FMN <=> FMN. Reduced FMN + NAD+ <=> FMN + NADH + H+ (R05705, EC 1.5.1.41). Catalysed by NAD(P)H-flavin reductase: fre (Dda3937_02071).
  Ascorbate <=> L-Ascorbate 6-phosphate. Protein N(pi)-phospho-L-histidine + Ascorbate <=> Protein histidine + L-Ascorbate 6-phosphate (R07671, EC 2.7.1.194). Catalysed by ascorbate PTS system EIIC component: sgaT (Dda3937_01633).
  L-Ribulose 5-phosphate <=> D-Xylulose 5-phosphate (R05850, EC 5.1.3.4). Catalysed by L-ribulose-5-phosphate 4-epimerase: araD (Dda3937_03100).
  1-Dephospho-KDO2-lipid A <=> 1-PEtN-KDO2-lipid A. Phosphatidylethanolamine + 1-Dephospho-KDO2-lipid A <=> Diacylglycerol + 1-PEtN-KDO2-lipid A (R12202, EC 2.7.8.43). Catalysed by lipid A ethanolaminephosphotransferase: yjdB (Dda3937_00525).
  L-Serine <=> Pyruvate. L-Serine <=> Pyruvate + Ammonia (R00220, EC 4.3.1.17, 4.3.1.19). Catalysed by L-serine dehydratase: sdaB (Dda3937_01685), sdaA (Dda3937_03721); threonine dehydratase: ilvA.
  8-Amino-7-(carboxyamino)nonanoate <=> Dethiobiotin. 8-Amino-7-(carboxyamino)nonanoate + ATP <=> Dethiobiotin + ADP + Orthophosphate (R12934, EC 6.3.3.3). Catalysed by dethiobiotin synthetase: bioD, ynfK.
  Decaprenol phosphate + UDP-N-acetyl-D-glucosamine <=> GlcNAc-pyrophosphoryldecaprenol. UDP-N-acetyl-D-glucosamine + Decaprenol phosphate <=> UMP + GlcNAc-pyrophosphoryldecaprenol (R12075, EC 2.7.8.35). Catalysed by UDP-GlcNAc:undecaprenyl-phosphate/decaprenyl-phosphate GlcNAc-1-phosphate transferase: rfe (Dda3937_00268).
  1D-myo-Inositol 3-phosphate <=> myo-Inositol. 1D-myo-Inositol 3-phosphate + H2O <=> myo-Inositol + Orthophosphate (R01187, EC 3.1.3.25). Catalysed by myo-inositol-1(or 4)-monophosphatase: Dda3937_01642, suhB (Dda3937_02376).
  L-Arginine <=> Agmatine. L-Arginine <=> Agmatine + CO2 (R00566, EC 4.1.1.19). Catalysed by arginine decarboxylase: speA (Dda3937_00418).
  (S)-Malate <=> Pyruvate + CO2. (S)-Malate + NADP+ <=> Pyruvate + CO2 + NADPH + H+ (R00216, EC 1.1.1.40). Catalysed by malate dehydrogenase (oxaloacetate-decarboxylating)(NADP+): maeB (Dda3937_01399).
  sn-Glycerol 3-phosphate <=> 1-Acyl-sn-glycerol 3-phosphate. sn-Glycerol 3-phosphate + Acyl-CoA <=> 1-Acyl-sn-glycerol 3-phosphate + CoA (R00851, EC 2.3.1.15). Catalysed by glycerol-3-phosphate O-acyltransferase: plsB (Dda3937_02724).
  1-Acyl-sn-glycerol 3-phosphate <=> Phosphatidate. Phosphatidate + CoA <=> 1-Acyl-sn-glycerol 3-phosphate + Acyl-CoA (R02241, EC 2.3.1.51). Catalysed by 1-acyl-sn-glycerol-3-phosphate acyltransferase: plsC (Dda3937_01255).
  (S)-1-Pyrroline-5-carboxylate <=> L-Proline. L-Proline + NAD+ <=> (S)-1-Pyrroline-5-carboxylate + NADH + H+ (R01248, EC 1.5.1.2). Catalysed by pyrroline-5-carboxylate reductase: proC.
  1,6-Anhydro-N-acetyl-beta-muramate <=> N-Acetylmuramic acid 6-phosphate. ATP + 1,6-Anhydro-N-acetyl-beta-muramate + H2O <=> ADP + N-Acetylmuramic acid 6-phosphate (R12755, EC 2.7.1.170). Catalysed by anhydro-N-acetylmuramic acid kinase: anmK (Dda3937_00062).
  Prephenate <=> L-Arogenate. Oxaloacetate + L-Arogenate <=> L-Aspartate + Prephenate (R01731, EC 2.6.1.57). Catalysed by aromatic-amino-acid transaminase: tyrB.
  alpha-D-Glucose 6-phosphate <=> D-Glucose 1-phosphate. D-Glucose 1-phosphate <=> alpha-D-Glucose 6-phosphate (R00959, EC 5.4.2.2). Catalysed by phosphoglucomutase: pgm.
  Pectin <=> Pectate. Pectin + n H2O <=> n Methanol + Pectate (R02362, EC 3.1.1.11). Catalysed by pectinesterase: pemA (Dda3937_03374), pemB (Dda3937_03435).
  L-Arogenate <=> L-Phenylalanine. L-Arogenate <=> L-Phenylalanine + H2O + CO2 (R00691, EC 4.2.1.51, 4.2.1.91). Catalysed by cyclohexadienyl dehydratase: Dda3937_03448; chorismate mutase / prephenate dehydratase: pheA.
  N-Acetyl-D-glucosamine <=> N-Acetyl-D-glucosamine 6-phosphate. ATP + N-Acetyl-D-glucosamine <=> ADP + N-Acetyl-D-glucosamine 6-phosphate (R01201, EC 2.7.1.59). Catalysed by N-acetylglucosamine kinase: nagK (Dda3937_03644).
  L-Ornithine <=> Putrescine. L-Ornithine <=> Putrescine + CO2 (R00670, EC 4.1.1.17). Catalysed by ornithine decarboxylase: speC (Dda3937_03405).
  Nitrate <=> Nitrite. Nitrate + Hydroquinone <=> Nitrite + Quinone + H2O (R09497, EC 1.7.5.1). Catalysed by nitrate reductase / nitrite oxidoreductase, alpha subunit: narG; nitrate reductase / nitrite oxidoreductase, beta subunit: narH; nitrate reductase gamma subunit: narI.
  UDP-glucuronate <=> UDP-D-galacturonate (R01385, EC 5.1.3.6). Catalysed by UDP-glucuronate 4-epimerase: Dda3937_04708.
  Hexadecanoic acid <=> Palmitoyl-CoA. ATP + Hexadecanoic acid + CoA <=> AMP + Palmitoyl-CoA + Diphosphate (R01280, EC 6.2.1.3). Catalysed by long-chain-fatty-acid---CoA ligase: Dda3937_02453.
  Ubiquinone + NADH + H+ => Ubiquinol + NAD+. Ubiquinone + NADH + H+ + 4 H+ <=> Ubiquinol + NAD+ + 4 H+ (R11945, EC 7.1.1.2). Catalysed by NADH-quinone oxidoreductase subunit A: nuoA (Dda3937_04294); NADH-quinone oxidoreductase subunit B: nuoB (Dda3937_01797); NADH-quinone oxidoreductase subunit E: nuoE (Dda3937_01799); NADH-quinone oxidoreductase subunit F: nuoF (Dda3937_01800); NADH-quinone oxidoreductase subunit G: nuoG (Dda3937_01801); NADH-quinone oxidoreductase subunit H: nuoH (Dda3937_01802); NADH-quinone oxidoreductase subunit I: nuoI (Dda3937_01803); NADH-quinone oxidoreductase subunit J: nuoJ (Dda3937_01804); NADH-quinone oxidoreductase subunit K: nuoK (Dda3937_01805); NADH-quinone oxidoreductase subunit L: nuoL (Dda3937_01806); NADH-quinone oxidoreductase subunit M: nuoM (Dda3937_01807); NADH-quinone oxidoreductase subunit N: nuoN (Dda3937_01808); NADH-quinone oxidoreductase subunit C/D: nuoC (Dda3937_01798).
  D-Ribose 5-phosphate <=> 5-Phospho-alpha-D-ribose 1-diphosphate. ATP + D-Ribose 5-phosphate <=> AMP + 5-Phospho-alpha-D-ribose 1-diphosphate (R01049, EC 2.7.6.1). Catalysed by ribose-phosphate pyrophosphokinase: prsA (Dda3937_00034).
  2-Oxoadipate <=> Glutaryl-CoA. 2-Oxoadipate + CoA + NAD+ <=> Glutaryl-CoA + CO2 + NADH + H+ (R01933, EC 1.2.1.-). Catalysed by dihydrolipoyl dehydrogenase: lpd; 2-oxoglutarate dehydrogenase E2 component (dihydrolipoamide succinyltransferase): sucB.
  Malonyl-[acyl-carrier protein] + Hexadecanoyl-[acp] <=> 3-Oxostearoyl-[acp]. Hexadecanoyl-[acp] + Malonyl-[acyl-carrier protein] <=> 3-Oxostearoyl-[acp] + Acyl-carrier protein + CO2 (R07762, EC 2.3.1.179, 2.3.1.41). Catalysed by 3-oxoacyl-[acyl-carrier-protein] synthase I: fabB; 3-oxoacyl-[acyl-carrier-protein] synthase II: Dda3937_01221, fabF.
  3-Oxostearoyl-[acp] <=> (3R)-3-Hydroxyoctadecanoyl-[acyl-carrier protein]. 3-Oxostearoyl-[acp] + NADPH + H+ <=> (3R)-3-Hydroxyoctadecanoyl-[acyl-carrier protein] + NADP+ (R07763, EC 1.1.1.100). Catalysed by 3-oxoacyl-[acyl-carrier protein] reductase: Dda3937_03279, fabG.
  (3R)-3-Hydroxyoctadecanoyl-[acyl-carrier protein] <=> (2E)-Octadecenoyl-[acp]. (3R)-3-Hydroxyoctadecanoyl-[acyl-carrier protein] <=> (2E)-Octadecenoyl-[acp] + H2O (R07764, EC 2.3.1.-, 4.2.1.-). Catalysed by 3-hydroxyacyl-[acyl-carrier-protein] dehydratase: fabZ.
  (2E)-Octadecenoyl-[acp] <=> Octadecanoyl-[acyl-carrier protein]. (2E)-Octadecenoyl-[acp] + NADH + H+ <=> Octadecanoyl-[acyl-carrier protein] + NAD+ (R07765, EC 1.3.1.9). Catalysed by enoyl-[acyl-carrier protein] reductase I: fabI.
  Octanoic acid <=> [Lipoyl-carrier protein E2]-N6-octanoyl-L-lysine. ATP + Octanoic acid + Lipoyl-carrier protein E2 <=> [Lipoyl-carrier protein E2]-N6-octanoyl-L-lysine + AMP + Diphosphate (R12429, EC 6.3.1.20). Catalysed by lipoate---protein ligase: lplA (Dda3937_03650).
  Retinol <=> Retinal. Retinol + NAD+ <=> Retinal + NADH + H+ (R02124, EC 1.1.1.1). Catalysed by S-(hydroxymethyl)glutathione dehydrogenase / alcohol dehydrogenase: adhC (Dda3937_00069).
  CoA <=> Acyl-carrier protein. CoA + Apo-[acyl-carrier protein] <=> Adenosine 3',5'-bisphosphate + Acyl-carrier protein (R01625, EC 2.7.8.7, 2.7.8.-). Catalysed by holo-[acyl-carrier protein] synthase: acpS (Dda3937_03854); enterobactin synthetase component D / holo-[acyl-carrier protein] synthase: Dda3937_02667; 4'-phosphopantetheinyl transferase: Dda3937_00961.
  Acyl-carrier protein <=> Pantetheine 4'-phosphate. Acyl-carrier protein + H2O <=> Pantetheine 4'-phosphate + Apo-[acyl-carrier protein] (R01623, EC 3.1.4.14). Catalysed by acyl carrier protein phosphodiesterase: acpH (Dda3937_01946).
  Pantetheine 4'-phosphate <=> Dephospho-CoA. Dephospho-CoA + H2O <=> Pantetheine 4'-phosphate + AMP (R03036, EC 3.6.1.9). Catalysed by nucleoside triphosphate diphosphatase: mazG (Dda3937_00196).
  (S)-3-Hydroxybutanoyl-CoA <=> (R)-3-Hydroxybutanoyl-CoA (R03276, EC 5.1.2.3). Catalysed by 3-hydroxyacyl-CoA dehydrogenase / enoyl-CoA hydratase / 3-hydroxybutyryl-CoA epimerase: yfcX; 3-hydroxyacyl-CoA dehydrogenase / enoyl-CoA hydratase / 3-hydroxybutyryl-CoA epimerase / enoyl-CoA isomerase: fadB.
  3-Oxopropanoate <=> beta-Alanine. beta-Alanine + 2-Oxoglutarate <=> 3-Oxopropanoate + L-Glutamate (R00908, EC 2.6.1.19). Catalysed by 4-aminobutyrate aminotransferase: goaG.
  Propanoyl-CoA <=> Propanoyl phosphate. Propanoyl-CoA + Orthophosphate <=> Propanoyl phosphate + CoA (R00921, EC 2.3.1.8). Catalysed by phosphate acetyltransferase: pta.
  Propanoyl-CoA <=> 2-Methylacetoacetyl-CoA. Propanoyl-CoA + Acetyl-CoA <=> CoA + 2-Methylacetoacetyl-CoA (R00927, EC 2.3.1.16). Catalysed by acetyl-CoA acyltransferase: fadI, fadA.
  2,5-Dichloro-4-oxohex-2-enedioate <=> 2,5-Dichloro-carboxymethylenebut-2-en-4-olide. 2,5-Dichloro-carboxymethylenebut-2-en-4-olide + H2O <=> 2,5-Dichloro-4-oxohex-2-enedioate (R06835, EC 3.1.1.45). Catalysed by carboxymethylenebutenolidase: Dda3937_00700, ysgA (Dda3937_02054).
  Fumarate <=> L-Aspartate. L-Aspartate <=> Fumarate + Ammonia (R00490, EC 4.3.1.1). Catalysed by aspartate ammonia-lyase: aspA (Dda3937_02718).
  L-Glutamate <=> L-Glutamine. L-Glutamine + H2O <=> L-Glutamate + Ammonia (R00256, EC 6.3.5.5). Catalysed by carbamoyl-phosphate synthase large subunit: carB; carbamoyl-phosphate synthase small subunit: carA.
  2-Oxoglutaramate <=> 2-Oxoglutarate. 2-Oxoglutaramate + H2O <=> 2-Oxoglutarate + Ammonia (R00269, EC 3.5.1.3). Catalysed by omega-amidase: yafV (Dda3937_00919).
  L-Glutamate <=> D-Glutamate (R00260, EC 5.1.1.3). Catalysed by glutamate racemase: murI (Dda3937_03898).
  2-Oxoglutarate <=> L-Glutamate. 2 L-Glutamate + NADP+ <=> L-Glutamine + 2-Oxoglutarate + NADPH + H+ (R00114, EC 1.4.1.13). Catalysed by glutamate synthase (NADPH) large chain: gltB; glutamate synthase (NADPH) small chain: gltD.
  L-Glutamate <=> (S)-1-Pyrroline-5-carboxylate. (S)-1-Pyrroline-5-carboxylate + NAD+ + 2 H2O <=> L-Glutamate + NADH + H+ (R00707, EC 1.2.1.88). Catalysed by RHH-type transcriptional regulator, proline utilization regulon repressor / proline dehydrogenase / delta 1-pyrroline-5-carboxylate dehydrogenase: putA.
  2-Hydroxy-3-oxopropanoate <=> 2-Dehydro-3-deoxy-D-glucarate. 2-Hydroxy-3-oxopropanoate + Pyruvate <=> 2-Dehydro-3-deoxy-D-glucarate (R03277, EC 4.1.2.20). Catalysed by 2-dehydro-3-deoxyglucarate aldolase: garL (Dda3937_00190).
  Glyoxylate <=> Glycolate. Glycolate + NADP+ <=> Glyoxylate + NADPH + H+ (R00465, EC 1.1.1.79). Catalysed by glyoxylate/hydroxypyruvate/2-ketogluconate reductase: tkrA; glyoxylate/hydroxypyruvate reductase: ycdW.
  (4R)-4-Hydroxy-2-oxoglutarate <=> L-erythro-4-Hydroxyglutamate. L-erythro-4-Hydroxyglutamate + 2-Oxoglutarate <=> (4R)-4-Hydroxy-2-oxoglutarate + L-Glutamate (R05052, EC 2.6.1.1). Catalysed by aspartate aminotransferase: aatA; aspartate aminotransferase: aspC.
  L-erythro-4-Hydroxyglutamate <=> L-1-Pyrroline-3-hydroxy-5-carboxylate. L-1-Pyrroline-3-hydroxy-5-carboxylate + NAD+ + 2 H2O <=> L-erythro-4-Hydroxyglutamate + NADH + H+ (R04444, EC 1.2.1.88). Catalysed by RHH-type transcriptional regulator, proline utilization regulon repressor / proline dehydrogenase / delta 1-pyrroline-5-carboxylate dehydrogenase: putA.
  L-erythro-4-Hydroxyglutamate <=> L-1-Pyrroline-3-hydroxy-5-carboxylate. L-1-Pyrroline-3-hydroxy-5-carboxylate + NADP+ + 2 H2O <=> L-erythro-4-Hydroxyglutamate + NADPH + H+ (R04445, EC 1.2.1.88). Catalysed by RHH-type transcriptional regulator, proline utilization regulon repressor / proline dehydrogenase / delta 1-pyrroline-5-carboxylate dehydrogenase: putA.
  L-erythro-4-Hydroxyglutamate <=> L-4-Hydroxyglutamate semialdehyde. L-erythro-4-Hydroxyglutamate + NADH + H+ <=> L-4-Hydroxyglutamate semialdehyde + NAD+ + H2O (R05051, EC 1.2.1.88). Catalysed by RHH-type transcriptional regulator, proline utilization regulon repressor / proline dehydrogenase / delta 1-pyrroline-5-carboxylate dehydrogenase: putA.
  (4R)-4-Hydroxy-2-oxoglutarate <=> L-erythro-4-Hydroxyglutamate. D-Aspartate + (4R)-4-Hydroxy-2-oxoglutarate <=> Oxaloacetate + L-erythro-4-Hydroxyglutamate (R05053, EC 2.6.1.21). Catalysed by D-alanine transaminase: Dda3937_00800, dat (Dda3937_02409).
  Pyridoxine <=> Pyridoxine phosphate. ATP + Pyridoxine <=> ADP + Pyridoxine phosphate (R01909, EC 2.7.1.35). Catalysed by pyridoxine kinase: pdxY (Dda3937_00091).
  Hydroxypyruvate <=> 2-Hydroxy-3-oxopropanoate (R01394, EC 5.3.1.22). Catalysed by hydroxypyruvate isomerase: Dda3937_02813.
  Glycine <=> L-2-Amino-3-oxobutanoic acid. Acetyl-CoA + Glycine <=> CoA + L-2-Amino-3-oxobutanoic acid (R00371, EC 2.3.1.29). Catalysed by glycine C-acetyltransferase: kbl (Dda3937_02042).
  L-Threonine <=> L-2-Amino-3-oxobutanoic acid. L-Threonine + NAD+ <=> L-2-Amino-3-oxobutanoic acid + NADH + H+ (R01465, EC 1.1.1.103). Catalysed by threonine 3-dehydrogenase: tdh (Dda3937_02043).
  Ammonia <=> Hydroxylamine. Ammonia + NAD+ + H2O <=> Hydroxylamine + NADH + H+ (R00143, EC 1.7.99.1). Catalysed by hydroxylamine reductase: hcp (Dda3937_02367).
  Carbamoyl phosphate + Oxamate <=> Oxalureate. Carbamoyl phosphate + Oxamate <=> Orthophosphate + Oxalureate (R02937, EC 2.1.3.5). Catalysed by oxamate carbamoyltransferase: Dda3937_00909.
  alpha-Aminopropiononitrile <=> Alanine. alpha-Aminopropiononitrile + 2 H2O <=> Alanine + Ammonia (R03542, EC 3.5.5.1). Catalysed by nitrilase: Dda3937_04568.
  gamma-Amino-gamma-cyanobutanoate <=> Glutamate. gamma-Amino-gamma-cyanobutanoate + 2 H2O <=> Glutamate + Ammonia (R01887, EC 3.5.5.1). Catalysed by nitrilase: Dda3937_04568.
  L-Aspartate <=> D-Aspartate (R00491, EC 5.1.1.13). Catalysed by aspartate racemase: Dda3937_00744, Dda3937_02690.
  Acetate <=> Acetyl adenylate. ATP + Acetate <=> Diphosphate + Acetyl adenylate (R00316, EC 6.2.1.1). Catalysed by acetyl-CoA synthetase: acs.
  Acetyl adenylate <=> Acetyl-CoA. Acetyl adenylate + CoA <=> AMP + Acetyl-CoA (R00236, EC 6.2.1.1). Catalysed by acetyl-CoA synthetase: acs.
  Acetaldehyde <=> Acetate. Acetaldehyde + NADP+ + H2O <=> Acetate + NADPH + H+ (R00711, EC 1.2.1.-). Catalysed by aldehyde dehydrogenase: aldB (Dda3937_00988).
  Methylphosphonate <=> alpha-D-Ribose 1-methylphosphonate 5-triphosphate. ATP + Methylphosphonate <=> alpha-D-Ribose 1-methylphosphonate 5-triphosphate + Adenine (R10185, EC 2.7.8.37). Catalysed by alpha-D-ribose 1-methylphosphonate 5-triphosphate synthase subunit PhnL: phnL (Dda3937_04093); alpha-D-ribose 1-methylphosphonate 5-triphosphate synthase subunit PhnI: phnI (Dda3937_04090); alpha-D-ribose 1-methylphosphonate 5-triphosphate synthase subunit PhnH: phnH (Dda3937_04089); alpha-D-ribose 1-methylphosphonate 5-triphosphate synthase subunit PhnG: phnG (Dda3937_04088).
  alpha-D-Ribose 1-methylphosphonate 5-triphosphate <=> alpha-D-Ribose 1-methylphosphonate 5-phosphate. alpha-D-Ribose 1-methylphosphonate 5-triphosphate + H2O <=> alpha-D-Ribose 1-methylphosphonate 5-phosphate + Diphosphate (R10186, EC 3.6.1.63). Catalysed by alpha-D-ribose 1-methylphosphonate 5-triphosphate diphosphatase: phnM (Dda3937_04094).
  alpha-D-Ribose 1-methylphosphonate 5-phosphate <=> alpha-D-Ribose 1,2-cyclic phosphate 5-phosphate. alpha-D-Ribose 1-methylphosphonate 5-phosphate + S-Adenosyl-L-methionine + Reduced acceptor <=> alpha-D-Ribose 1,2-cyclic phosphate 5-phosphate + Methane + L-Methionine + 5'-Deoxyadenosine + Acceptor (R10204, EC 4.7.1.1). Catalysed by alpha-D-ribose 1-methylphosphonate 5-phosphate C-P lyase: phnJ (Dda3937_04091).
  alpha-D-Ribose 1,2-cyclic phosphate 5-phosphate <=> D-Ribose 1,5-bisphosphate. alpha-D-Ribose 1,2-cyclic phosphate 5-phosphate + H2O <=> D-Ribose 1,5-bisphosphate (R10205, EC 3.1.4.55). Catalysed by phosphoribosyl 1,2-cyclic phosphate phosphodiesterase: phnP (Dda3937_04096).
  D-Ribose 1,5-bisphosphate <=> 5-Phospho-alpha-D-ribose 1-diphosphate. D-Ribose 1,5-bisphosphate + ATP <=> 5-Phospho-alpha-D-ribose 1-diphosphate + ADP (R06836, EC 2.7.4.23). Catalysed by ribose 1,5-bisphosphokinase: phnN (Dda3937_04095).
  Acetyl phosphate <=> Acetate. Acetyl phosphate + H2O <=> Acetate + Orthophosphate (R00317, EC 3.6.1.7). Catalysed by acylphosphatase: yccX (Dda3937_01700).
  Pyruvate <=> Acetyl-CoA. Acetyl-CoA + Formate <=> CoA + Pyruvate (R00212, EC 2.3.1.54). Catalysed by formate C-acetyltransferase: pflB (Dda3937_03350).
  Pyruvate <=> (R)-Lactate. (R)-Lactate + NAD+ <=> Pyruvate + NADH + H+ (R00704, EC 1.1.1.28). Catalysed by D-lactate dehydrogenase: ldhA (Dda3937_03144).
  Pyruvate <=> L-Cysteine. L-Cysteine + H2O <=> Hydrogen sulfide + Pyruvate + Ammonia (R00782, EC 4.4.1.13). Catalysed by cysteine-S-conjugate beta-lyase: metC.
  L-Cystine <=> Thiocysteine. L-Cystine + H2O <=> Pyruvate + Ammonia + Thiocysteine (R02408, EC 4.4.1.13). Catalysed by cysteine-S-conjugate beta-lyase: metC.
  L-Cysteate <=> 3-Sulfopyruvate. L-Cysteate + 2-Oxoglutarate <=> 3-Sulfopyruvate + L-Glutamate (R02433, EC 2.6.1.1). Catalysed by aspartate aminotransferase: aatA; aspartate aminotransferase: aspC.
  L-Cysteate <=> Pyruvate. L-Cysteate + H2O <=> Pyruvate + HSO3- + Ammonia (R07634, EC 4.4.1.25). Catalysed by L-cysteate sulfo-lyase: dcyD (Dda3937_02691).
  Pyruvate <=> D-Alanine. D-Alanine + 2-Oxoglutarate <=> Pyruvate + D-Glutamate (R01148, EC 2.6.1.21). Catalysed by D-alanine transaminase: Dda3937_00800, dat.
  D-Alanine <=> D-Alanyl-D-alanine. ATP + 2 D-Alanine <=> ADP + Orthophosphate + D-Alanyl-D-alanine (R01150, EC 6.3.2.4). Catalysed by D-alanine-D-alanine ligase: ddlA (Dda3937_01186).
  D-Alanine <=> O-D-Alanyl-poly(ribitol phosphate). ATP + D-Alanine + Poly(ribitol phosphate) <=> AMP + Diphosphate + O-D-Alanyl-poly(ribitol phosphate) (R02718, EC 6.1.1.13). Catalysed by D-alanine--poly(phosphoribitol) ligase subunit 1: Dda3937_03194, Dda3937_03211, Dda3937_03212; D-alanine--poly(phosphoribitol) ligase subunit 2: Dda3937_03193.
  Pyruvate <=> D-Alanine. D-Amino acid + Pyruvate <=> 2-Oxo acid + D-Alanine (R01344, EC 2.6.1.21). Catalysed by D-alanine transaminase: Dda3937_00800, dat.
  Pyruvate <=> Mercaptopyruvate. Mercaptopyruvate + Thioredoxin <=> Hydrogen sulfide + Pyruvate + Thioredoxin disulfide (R03105, EC 2.8.1.2). Catalysed by thiosulfate/3-mercaptopyruvate sulfurtransferase: sseA (Dda3937_03699).
  3-Sulfinylpyruvate <=> 3-Sulfino-L-alanine. 3-Sulfino-L-alanine + 2-Oxoglutarate <=> 3-Sulfinylpyruvate + L-Glutamate (R02619, EC 2.6.1.1). Catalysed by aspartate aminotransferase: aatA; aspartate aminotransferase: aspC.
  L-Cysteine + [Enzyme]-cysteine <=> [Enzyme]-S-sulfanylcysteine. [Enzyme]-cysteine + L-Cysteine <=> [Enzyme]-S-sulfanylcysteine + L-Alanine (R07460, EC 2.8.1.7). Catalysed by cysteine desulfurase: nifS (Dda3937_02172), iscS (Dda3937_04379).
  Mercaptopyruvate <=> L-Cysteine. L-Cysteine + 2-Oxoglutarate <=> Mercaptopyruvate + Glutamate (R00896, EC 2.6.1.1). Catalysed by aspartate aminotransferase: aatA; aspartate aminotransferase: aspC.
  Methylglyoxal <=> Hydroxyacetone. Methylglyoxal + NADPH + H+ <=> Hydroxyacetone + NADP+ (R02528, EC 1.1.1.-). Catalysed by NADP-dependent alcohol dehydrogenase: yqhD (Dda3937_01258), Dda3937_02786.
  Phosphoenolpyruvate <=> Pyruvate. Nucleoside triphosphate + Pyruvate <=> NDP + Phosphoenolpyruvate (R02320, EC 2.7.1.40). Catalysed by pyruvate kinase: pykA, pykF.
  Oxaloacetate <=> L-Aspartate. L-Aspartate + H2O + Oxygen <=> Oxaloacetate + Ammonia + Hydrogen peroxide (R00357, EC 1.4.3.16). Catalysed by L-aspartate oxidase: nadB.
  2-Oxoglutarate <=> Succinyl-CoA. 2-Oxoglutarate + CoA + NAD+ <=> Succinyl-CoA + CO2 + NADH + H+ (R08549, EC 1.2.1.105). Catalysed by 2-oxoglutarate dehydrogenase E1 component: sucA; dihydrolipoyl dehydrogenase: lpd; 2-oxoglutarate dehydrogenase E2 component (dihydrolipoamide succinyltransferase): sucB.
